Metabolic pathways - Miscanthus floridulus (part 3 of 14)
KEGG pathway mflo01100
Organism: Miscanthus floridulus (Eukaryotes > Plants > Monocots > Grass family)
Projected from a reference pathway through KEGG orthologs, so not all of it need apply to this organism.

Lycopene biosynthesis, geranylgeranyl-PP => lycopene (module M00097, complete in this genome)
(10) all-trans-Phytofluene <=> all-trans-zeta-Carotene. all-trans-Phytofluene + Acceptor <=> all-trans-zeta-Carotene + Reduced acceptor (R04787, EC 1.3.5.5). Catalysed by 15-cis-phytoene desaturase: 136468381, 136491676.
(11) all-trans-zeta-Carotene <=> all-trans-Neurosporene. all-trans-zeta-Carotene + Reduced acceptor + Oxygen <=> all-trans-Neurosporene + 2 H2O + Acceptor (R04798, EC 1.3.5.6). Catalysed by zeta-carotene desaturase: 136541581, 136545392.
(12) all-trans-Neurosporene <=> Lycopene. all-trans-Neurosporene + Reduced acceptor + Oxygen <=> Lycopene + Acceptor + 2 H2O (R04800, EC 1.3.5.6). Catalysed by zeta-carotene desaturase: 136541581, 136545392.

Histidine biosynthesis, PRPP => histidine (module M00026, complete in this genome)
(1) 5-Phospho-alpha-D-ribose 1-diphosphate <=> 1-(5-Phospho-D-ribosyl)-ATP. 1-(5-Phospho-D-ribosyl)-ATP + Diphosphate <=> ATP + 5-Phospho-alpha-D-ribose 1-diphosphate (R01071, EC 2.4.2.17). Catalysed by ATP phosphoribosyltransferase: 136546472.
(2) 1-(5-Phospho-D-ribosyl)-ATP <=> Phosphoribosyl-AMP. 1-(5-Phospho-D-ribosyl)-ATP + H2O <=> Phosphoribosyl-AMP + Diphosphate (R04035, EC 3.6.1.31). Catalysed by phosphoribosyl-AMP cyclohydrolase / phosphoribosyl-ATP pyrophosphohydrolase: 136449828, 136451982, 136505499, 136505725, 136508118.
(3) Phosphoribosyl-AMP <=> 5-(5-Phospho-D-ribosylaminoformimino)-1-(5-phosphoribosyl)-imidazole-4-carboxamide. Phosphoribosyl-AMP + H2O <=> 5-(5-Phospho-D-ribosylaminoformimino)-1-(5-phosphoribosyl)-imidazole-4-carboxamide (R04037, EC 3.5.4.19). Catalysed by phosphoribosyl-AMP cyclohydrolase / phosphoribosyl-ATP pyrophosphohydrolase: 136449828, 136451982, 136505499, 136505725, 136508118.
(4) 5-(5-Phospho-D-ribosylaminoformimino)-1-(5-phosphoribosyl)-imidazole-4-carboxamide <=> N-(5'-Phospho-D-1'-ribulosylformimino)-5-amino-1-(5''-phospho-D-ribosyl)-4-imidazolecarboxamide (R04640, EC 5.3.1.16). Catalysed by phosphoribosylformimino-5-aminoimidazole carboxamide ribotide isomerase: 136516278, 136517848, 136529314, 136539527.
(5) N-(5'-Phospho-D-1'-ribulosylformimino)-5-amino-1-(5''-phospho-D-ribosyl)-4-imidazolecarboxamide <=> D-erythro-1-(Imidazol-4-yl)glycerol 3-phosphate. N-(5'-Phospho-D-1'-ribulosylformimino)-5-amino-1-(5''-phospho-D-ribosyl)-4-imidazolecarboxamide + L-Glutamine <=> D-erythro-1-(Imidazol-4-yl)glycerol 3-phosphate + 1-(5'-Phosphoribosyl)-5-amino-4-imidazolecarboxamide + L-Glutamate (R04558, EC 4.3.2.10). Catalysed by imidazole glycerol-phosphate synthase: 136502671, 136540238, 136548230.
(6) D-erythro-1-(Imidazol-4-yl)glycerol 3-phosphate <=> 3-(Imidazol-4-yl)-2-oxopropyl phosphate. D-erythro-1-(Imidazol-4-yl)glycerol 3-phosphate <=> 3-(Imidazol-4-yl)-2-oxopropyl phosphate + H2O (R03457, EC 4.2.1.19). Catalysed by imidazoleglycerol-phosphate dehydratase: 136493733, 136497433.
(7) 3-(Imidazol-4-yl)-2-oxopropyl phosphate <=> L-Histidinol phosphate. L-Histidinol phosphate + 2-Oxoglutarate <=> 3-(Imidazol-4-yl)-2-oxopropyl phosphate + L-Glutamate (R03243, EC 2.6.1.9). Catalysed by histidinol-phosphate aminotransferase: 136467598, 136477966.
(8) L-Histidinol phosphate <=> L-Histidinol. L-Histidinol phosphate + H2O <=> L-Histidinol + Orthophosphate (R03013, EC 3.1.3.15). Catalysed by inositol-phosphate phosphatase / L-galactose 1-phosphate phosphatase / histidinol-phosphatase: 136458031.
(9) L-Histidinol <=> L-Histidinal. L-Histidinol + NAD+ <=> L-Histidinal + NADH + H+ (R03012, EC 1.1.1.23). Catalysed by histidinol dehydrogenase: 136477882, 136516796, 136534390.
(10) L-Histidinal <=> L-Histidine. L-Histidinal + H2O + NAD+ <=> L-Histidine + NADH + H+ (R01163, EC 1.1.1.23). Catalysed by histidinol dehydrogenase: 136477882, 136516796, 136534390.

De novo purine biosynthesis, PRPP + glutamine => IMP (module M00048, complete in this genome)
(1) 5-Phospho-alpha-D-ribose 1-diphosphate + L-Glutamine <=> 5-Phosphoribosylamine. 5-Phosphoribosylamine + Diphosphate + L-Glutamate <=> L-Glutamine + 5-Phospho-alpha-D-ribose 1-diphosphate + H2O (R01072, EC 2.4.2.14). Catalysed by amidophosphoribosyltransferase: 136453680, 136459531, 136511692, 136517040, 136517395.
(2) 5-Phosphoribosylamine <=> 5'-Phosphoribosylglycinamide. ATP + 5-Phosphoribosylamine + Glycine <=> ADP + Orthophosphate + 5'-Phosphoribosylglycinamide (R04144, EC 6.3.4.13). Catalysed by phosphoribosylamine---glycine ligase: 136481806, 136481855, 136486729, 136508480, 136508743.
(3) 5'-Phosphoribosylglycinamide <=> 5'-Phosphoribosyl-N-formylglycinamide. 10-Formyltetrahydrofolate + 5'-Phosphoribosylglycinamide <=> Tetrahydrofolate + 5'-Phosphoribosyl-N-formylglycinamide (R04325, EC 2.1.2.2). Catalysed by phosphoribosylglycinamide formyltransferase: 136490582, 136498661.
(4) 5'-Phosphoribosyl-N-formylglycinamide <=> 2-(Formamido)-N1-(5'-phosphoribosyl)acetamidine. ATP + 5'-Phosphoribosyl-N-formylglycinamide + L-Glutamine + H2O <=> ADP + Orthophosphate + 2-(Formamido)-N1-(5'-phosphoribosyl)acetamidine + L-Glutamate (R04463, EC 6.3.5.3). Catalysed by phosphoribosylformylglycinamidine synthase: 136453542, 136493950, 136497824, 136552995.
(5) 2-(Formamido)-N1-(5'-phosphoribosyl)acetamidine <=> Aminoimidazole ribotide. ATP + 2-(Formamido)-N1-(5'-phosphoribosyl)acetamidine <=> ADP + Orthophosphate + Aminoimidazole ribotide (R04208, EC 6.3.3.1). Catalysed by phosphoribosylformylglycinamidine cyclo-ligase: 136456110, 136513248, 136513273, 136517475.
(6) Aminoimidazole ribotide <=> 5-Carboxyamino-1-(5-phospho-D-ribosyl)imidazole. Reaction R07404. No gene is listed for this step.
(7) 5-Carboxyamino-1-(5-phospho-D-ribosyl)imidazole <=> 1-(5-Phospho-D-ribosyl)-5-amino-4-imidazolecarboxylate. Reaction R07405. No gene is listed for this step.
Alternative to steps 6-7: Aminoimidazole ribotide <=> 1-(5-Phospho-D-ribosyl)-5-amino-4-imidazolecarboxylate. 1-(5-Phospho-D-ribosyl)-5-amino-4-imidazolecarboxylate <=> Aminoimidazole ribotide + CO2 (R04209, EC 4.1.1.21). Catalysed by phosphoribosylaminoimidazole carboxylase: 136449435, 136461521.
(8) 1-(5-Phospho-D-ribosyl)-5-amino-4-imidazolecarboxylate <=> 1-(5'-Phosphoribosyl)-5-amino-4-(N-succinocarboxamide)-imidazole. ATP + 1-(5-Phospho-D-ribosyl)-5-amino-4-imidazolecarboxylate + L-Aspartate <=> ADP + Orthophosphate + 1-(5'-Phosphoribosyl)-5-amino-4-(N-succinocarboxamide)-imidazole (R04591, EC 6.3.2.6). Catalysed by phosphoribosylaminoimidazole-succinocarboxamide synthase: 136521037, 136521862, 136551955.
(9) 1-(5'-Phosphoribosyl)-5-amino-4-(N-succinocarboxamide)-imidazole <=> 1-(5'-Phosphoribosyl)-5-amino-4-imidazolecarboxamide. 1-(5'-Phosphoribosyl)-5-amino-4-(N-succinocarboxamide)-imidazole <=> Fumarate + 1-(5'-Phosphoribosyl)-5-amino-4-imidazolecarboxamide (R04559, EC 4.3.2.2). Catalysed by adenylosuccinate lyase: 136474772, 136474831, 136540056, 136546050.
(10) 1-(5'-Phosphoribosyl)-5-amino-4-imidazolecarboxamide <=> 1-(5'-Phosphoribosyl)-5-formamido-4-imidazolecarboxamide. 10-Formyltetrahydrofolate + 1-(5'-Phosphoribosyl)-5-amino-4-imidazolecarboxamide <=> Tetrahydrofolate + 1-(5'-Phosphoribosyl)-5-formamido-4-imidazolecarboxamide (R04560, EC 2.1.2.3). Catalysed by phosphoribosylaminoimidazolecarboxamide formyltransferase / IMP cyclohydrolase: 136476349, 136493661, 136493716, 136500802.
(11) 1-(5'-Phosphoribosyl)-5-formamido-4-imidazolecarboxamide <=> IMP. IMP + H2O <=> 1-(5'-Phosphoribosyl)-5-formamido-4-imidazolecarboxamide (R01127, EC 3.5.4.10). Catalysed by phosphoribosylaminoimidazolecarboxamide formyltransferase / IMP cyclohydrolase: 136476349, 136493661, 136493716, 136500802.

Methionine salvage pathway (module M00034, complete in this genome)
(1) L-Methionine <=> S-Adenosyl-L-methionine. Orthophosphate + Diphosphate + S-Adenosyl-L-methionine <=> ATP + L-Methionine + H2O (R00177, EC 2.5.1.6). Catalysed by S-adenosylmethionine synthetase: 136449872, 136449916, 136452065, 136456002, 136514413, 136518763.
(2) S-Adenosyl-L-methionine <=> S-Adenosylmethioninamine. S-Adenosyl-L-methionine + H+ <=> S-Adenosylmethioninamine + CO2 (R00178, EC 4.1.1.50). Catalysed by S-adenosylmethionine decarboxylase: 136477686, 136490889, 136496446, 136530826, 136541964.
(3) S-Adenosylmethioninamine <=> 5'-Methylthioadenosine. S-Adenosylmethioninamine + Putrescine <=> 5'-Methylthioadenosine + Spermidine (R01920, EC 2.5.1.16). Catalysed by spermidine synthase: 136466535, 136466961, 136475547, 136476151, 136476183, 136529248, 136545699, 136545776, 136551320, 136551335.
(4) 5'-Methylthioadenosine <=> 5-Methylthio-D-ribose. 5'-Methylthioadenosine + H2O <=> Adenine + 5-Methylthio-D-ribose (R01401, EC 3.2.2.16). Catalysed by 5'-methylthioadenosine nucleosidase: 136472900, 136501433.
(5) 5-Methylthio-D-ribose <=> S-Methyl-5-thio-D-ribose 1-phosphate. ATP + 5-Methylthio-D-ribose <=> ADP + S-Methyl-5-thio-D-ribose 1-phosphate (R04143, EC 2.7.1.100). Catalysed by 5-methylthioribose kinase: 136494024, 136494051, 136496445, 136497917.
(6) S-Methyl-5-thio-D-ribose 1-phosphate <=> S-Methyl-5-thio-D-ribulose 1-phosphate (R04420, EC 5.3.1.23). Catalysed by methylthioribose-1-phosphate isomerase: 136481879, 136484801.
(7) S-Methyl-5-thio-D-ribulose 1-phosphate <=> 2,3-Diketo-5-methylthiopentyl-1-phosphate. S-Methyl-5-thio-D-ribulose 1-phosphate <=> 2,3-Diketo-5-methylthiopentyl-1-phosphate + H2O (R07392, EC 4.2.1.109). Catalysed by methylthioribulose 1-phosphate dehydratase / enolase-phosphatase E1: 136482053, 136482054, 136483708, 136486801.
(8) 2,3-Diketo-5-methylthiopentyl-1-phosphate <=> 2-Hydroxy-3-keto-5-methylthiopentenyl-1-phosphate. Reaction R07393. No gene is listed for this step.
(9) 2-Hydroxy-3-keto-5-methylthiopentenyl-1-phosphate <=> 1,2-Dihydroxy-5-(methylthio)pent-1-en-3-one. Reaction R07394. No gene is listed for this step.
Alternative to steps 8-9: 2,3-Diketo-5-methylthiopentyl-1-phosphate <=> 1,2-Dihydroxy-5-(methylthio)pent-1-en-3-one. 2,3-Diketo-5-methylthiopentyl-1-phosphate + H2O <=> 1,2-Dihydroxy-5-(methylthio)pent-1-en-3-one + Orthophosphate (R07395, EC 3.1.3.77). Catalysed by methylthioribulose 1-phosphate dehydratase / enolase-phosphatase E1: 136482053, 136482054, 136483708, 136486801.
(10) 1,2-Dihydroxy-5-(methylthio)pent-1-en-3-one <=> 4-Methylthio-2-oxobutanoic acid. 1,2-Dihydroxy-5-(methylthio)pent-1-en-3-one + Oxygen <=> 4-Methylthio-2-oxobutanoic acid + Formate (R07364, EC 1.13.11.54). Catalysed by 1,2-dihydroxy-3-keto-5-methylthiopentene dioxygenase: 136540617.
(11) 4-Methylthio-2-oxobutanoic acid => L-Methionine. 4-Methylthio-2-oxobutanoic acid + L-Glutamate <=> L-Methionine + 2-Oxoglutarate (R07396, EC 2.6.1.5). Catalysed by tyrosine aminotransferase: 136454772, 136482254, 136484153, 136484309, 136485218, 136485557, 136486179, 136490086. Alternatively: L-Glutamine + 4-Methylthio-2-oxobutanoic acid <=> 2-Oxoglutaramate + L-Methionine (R12507, EC 2.6.1.117). Catalysed by L-glutamine---4-(methylsulfanyl)-2-oxobutanoate aminotransferase: 136542003, 136551894.

Heme biosynthesis, plants and bacteria, glutamate => heme (module M00121, complete in this genome)
(1) L-Glutamate <=> L-Glutamyl-tRNA(Glu). tRNA(Glu) + L-Glutamate + ATP <=> L-Glutamyl-tRNA(Glu) + Diphosphate + AMP (R05578, EC 6.1.1.17). Catalysed by glutamyl-tRNA synthetase: 136449455, 136449522, 136462588, 136470953, 136484601, 136487305.
(2) L-Glutamyl-tRNA(Glu) <=> (S)-4-Amino-5-oxopentanoate. L-Glutamyl-tRNA(Glu) + NADPH + H+ <=> (S)-4-Amino-5-oxopentanoate + tRNA(Glu) + NADP+ (R04109, EC 1.2.1.70). Catalysed by glutamyl-tRNA reductase: 136497689, 136534984, 136535719, 136538828.
(3) (S)-4-Amino-5-oxopentanoate <=> 5-Aminolevulinate. 5-Aminolevulinate <=> (S)-4-Amino-5-oxopentanoate (R02272, EC 5.4.3.8). Catalysed by glutamate-1-semialdehyde 2,1-aminomutase: 136511953, 136516764.
(4) 5-Aminolevulinate <=> Porphobilinogen. 2 5-Aminolevulinate <=> Porphobilinogen + 2 H2O (R00036, EC 4.2.1.24). Catalysed by porphobilinogen synthase: 136519905, 136526896, 136526946.
(5) Porphobilinogen <=> Hydroxymethylbilane. 4 Porphobilinogen + H2O <=> Hydroxymethylbilane + 4 Ammonia (R00084, EC 2.5.1.61). Catalysed by hydroxymethylbilane synthase: 136475803.
(6) Hydroxymethylbilane <=> Uroporphyrinogen III. Hydroxymethylbilane <=> Uroporphyrinogen III + H2O (R03165, EC 4.2.1.75). Catalysed by uroporphyrinogen-III synthase: 136505527, 136540518.
(7) Uroporphyrinogen III <=> Coproporphyrinogen III. Uroporphyrinogen III <=> Coproporphyrinogen III + 4 CO2 (R03197, EC 4.1.1.37). Catalysed by uroporphyrinogen decarboxylase: 136450175, 136458524, 136496738, 136499488, 136539889.
(8) Coproporphyrinogen III <=> Protoporphyrinogen IX. Coproporphyrinogen III + Oxygen <=> Protoporphyrinogen IX + 2 CO2 + 2 H2O (R03220, EC 1.3.3.3). Catalysed by coproporphyrinogen III oxidase: 136471849, 136471946, 136493645, 136493700, 136496850.
(9) Protoporphyrinogen IX <=> Protoporphyrin. Protoporphyrinogen IX + 3 Oxygen <=> Protoporphyrin + 3 Hydrogen peroxide (R03222, EC 1.3.3.4). Catalysed by protoporphyrinogen/coproporphyrinogen III oxidase: 136449865, 136455963, 136493176, 136534719.
(10) Protoporphyrin <=> Heme. Protoporphyrin + Fe2+ <=> Heme + 2 H+ (R00310, EC 4.98.1.1). Catalysed by protoporphyrin/coproporphyrin ferrochelatase: 136466428, 136467154, 136470806, 136470893, 136473887, 136477515, 136534237, 136541823, 136549740.

Phylloquinone biosynthesis, chorismate (+ phytyl-PP) => phylloquinol (module M00932, complete in this genome)
(1) Chorismate <=> Isochorismate (R01717, EC 5.4.4.2). Catalysed by menaquinone-specific isochorismate synthase: 136546088, 136549782; isochorismate synthase / 2-succinyl-5-enolpyruvyl-6-hydroxy-3-cyclohexene-1-carboxylate synthase / 2-succinyl-6-hydroxy-2,4-cyclohexadiene-1-carboxylate synthase / o-succinylbenzoate synthase: 136466384, 136467224.
(2) Isochorismate <=> 2-Succinyl-5-enolpyruvyl-6-hydroxy-3-cyclohexene-1-carboxylate. Isochorismate + 2-Oxoglutarate <=> 2-Succinyl-5-enolpyruvyl-6-hydroxy-3-cyclohexene-1-carboxylate + CO2 (R08165, EC 2.2.1.9). Catalysed by isochorismate synthase / 2-succinyl-5-enolpyruvyl-6-hydroxy-3-cyclohexene-1-carboxylate synthase / 2-succinyl-6-hydroxy-2,4-cyclohexadiene-1-carboxylate synthase / o-succinylbenzoate synthase: 136466384, 136467224.
(3) 2-Succinyl-5-enolpyruvyl-6-hydroxy-3-cyclohexene-1-carboxylate <=> (1R,6R)-6-Hydroxy-2-succinylcyclohexa-2,4-diene-1-carboxylate. 2-Succinyl-5-enolpyruvyl-6-hydroxy-3-cyclohexene-1-carboxylate <=> (1R,6R)-6-Hydroxy-2-succinylcyclohexa-2,4-diene-1-carboxylate + Pyruvate (R08166, EC 4.2.99.20). Catalysed by isochorismate synthase / 2-succinyl-5-enolpyruvyl-6-hydroxy-3-cyclohexene-1-carboxylate synthase / 2-succinyl-6-hydroxy-2,4-cyclohexadiene-1-carboxylate synthase / o-succinylbenzoate synthase: 136466384, 136467224.
(4) (1R,6R)-6-Hydroxy-2-succinylcyclohexa-2,4-diene-1-carboxylate <=> 2-Succinylbenzoate. 2-Succinylbenzoate + H2O <=> (1R,6R)-6-Hydroxy-2-succinylcyclohexa-2,4-diene-1-carboxylate (R04031, EC 4.2.1.113). Catalysed by isochorismate synthase / 2-succinyl-5-enolpyruvyl-6-hydroxy-3-cyclohexene-1-carboxylate synthase / 2-succinyl-6-hydroxy-2,4-cyclohexadiene-1-carboxylate synthase / o-succinylbenzoate synthase: 136466384, 136467224.
(5) 2-Succinylbenzoate <=> 2-Succinylbenzoyl-CoA. ATP + 2-Succinylbenzoate + CoA <=> AMP + Diphosphate + 2-Succinylbenzoyl-CoA (R04030, EC 6.2.1.26). Catalysed by o-succinylbenzoate---CoA ligase: 136472300, 136472314, 136501394.
(6) 2-Succinylbenzoyl-CoA <=> 1,4-Dihydroxy-2-naphthoyl-CoA. 2-Succinylbenzoyl-CoA <=> 1,4-Dihydroxy-2-naphthoyl-CoA + H2O (R07263, EC 4.1.3.36). Catalysed by naphthoate synthase: 136456322.
(7) 1,4-Dihydroxy-2-naphthoyl-CoA <=> 1,4-Dihydroxy-2-naphthoate. 1,4-Dihydroxy-2-naphthoyl-CoA + H2O <=> 1,4-Dihydroxy-2-naphthoate + CoA (R07262, EC 3.1.2.28). Catalysed by 1,4-dihydroxy-2-naphthoyl-CoA hydrolase: 136508202, 136511060, 136512852, 136512853, 136512863, 136520158, 136521464, 136530766.
(8) 1,4-Dihydroxy-2-naphthoate <=> 2-Carboxy-1,4-naphthoquinone. Reaction R12254. No gene is listed for this step.
(9) 2-Carboxy-1,4-naphthoquinone + Phytyl diphosphate <=> 2-Phytyl-1,4-naphthoquinone. Phytyl diphosphate + 2-Carboxy-1,4-naphthoquinone <=> 2-Phytyl-1,4-naphthoquinone + Diphosphate + CO2 (R12255, EC 2.5.1.130). Catalysed by 2-carboxy-1,4-naphthoquinone phytyltransferase: 136505454, 136505736, 136540490.
(10) 2-Phytyl-1,4-naphthoquinone <=> Demethylphylloquinol. 2-Phytyl-1,4-naphthoquinone + NADPH + H+ <=> Demethylphylloquinol + NADP+ (R11061, EC 1.6.5.12). Catalysed by demethylphylloquinone reductase: 136520228, 136529278.
(11) Demethylphylloquinol <=> Phylloquinol. Demethylphylloquinol + S-Adenosyl-L-methionine <=> Phylloquinol + S-Adenosyl-L-homocysteine (R04994, EC 2.1.1.329). Catalysed by demethylphylloquinol methyltransferase: 136481999, 136493232, 136493321, 136498436.

Riboflavin biosynthesis, plants and bacteria, GTP => riboflavin/FMN/FAD (module M00125, complete in this genome)
(1) GTP <=> 2,5-Diamino-6-(5-phospho-D-ribosylamino)pyrimidin-4(3H)-one. GTP + 4 H2O <=> Formate + 2,5-Diamino-6-(5-phospho-D-ribosylamino)pyrimidin-4(3H)-one + 2 Orthophosphate (R00425, EC 3.5.4.25). Catalysed by 3,4-dihydroxy 2-butanone 4-phosphate synthase / GTP cyclohydrolase II: 136467199, 136469407, 136476717, 136477597, 136500294, 136500724, 136512398.
(2) 2,5-Diamino-6-(5-phospho-D-ribosylamino)pyrimidin-4(3H)-one <=> 5-Amino-6-(5'-phosphoribosylamino)uracil. 2,5-Diamino-6-(5-phospho-D-ribosylamino)pyrimidin-4(3H)-one + H2O <=> 5-Amino-6-(5'-phosphoribosylamino)uracil + Ammonia (R03459, EC 3.5.4.26). Catalysed by diaminohydroxyphosphoribosylaminopyrimidine deaminase / 5-amino-6-(5-phosphoribosylamino)uracil reductase: 136450458, 136463333, 136473605, 136535494, 136535495, 136535803.
(3) 5-Amino-6-(5'-phosphoribosylamino)uracil <=> 5-Amino-6-(5'-phospho-D-ribitylamino)uracil. 5-Amino-6-(5'-phospho-D-ribitylamino)uracil + NADP+ <=> 5-Amino-6-(5'-phosphoribosylamino)uracil + NADPH + H+ (R03458, EC 1.1.1.193). Catalysed by diaminohydroxyphosphoribosylaminopyrimidine deaminase / 5-amino-6-(5-phosphoribosylamino)uracil reductase: 136450458, 136463333, 136473605, 136535494, 136535495, 136535803.
(4) 5-Amino-6-(5'-phospho-D-ribitylamino)uracil <=> 5-Amino-6-(1-D-ribitylamino)uracil. 5-Amino-6-(5'-phospho-D-ribitylamino)uracil + H2O <=> 5-Amino-6-(1-D-ribitylamino)uracil + Orthophosphate (R07280, EC 3.1.3.104). Catalysed by FMN hydrolase / 5-amino-6-(5-phospho-D-ribitylamino)uracil phosphatase: 136482108, 136486715; 5-amino-6-(5-phospho-D-ribitylamino)uracil phosphatase: 136497460, 136541745, 136549670.
(5) New starting compound: D-Ribulose 5-phosphate <=> L-3,4-Dihydroxybutan-2-one 4-phosphate. D-Ribulose 5-phosphate <=> L-3,4-Dihydroxybutan-2-one 4-phosphate + Formate (R07281, EC 4.1.99.12). Catalysed by 3,4-dihydroxy 2-butanone 4-phosphate synthase / GTP cyclohydrolase II: 136467199, 136469407, 136476717, 136477597, 136500294, 136500724, 136512398.
(6) 5-Amino-6-(1-D-ribitylamino)uracil + L-3,4-Dihydroxybutan-2-one 4-phosphate <=> 6,7-Dimethyl-8-(D-ribityl)lumazine. 5-Amino-6-(1-D-ribitylamino)uracil + L-3,4-Dihydroxybutan-2-one 4-phosphate <=> 6,7-Dimethyl-8-(D-ribityl)lumazine + 2 H2O + Orthophosphate (R04457, EC 2.5.1.78). Catalysed by 6,7-dimethyl-8-ribityllumazine synthase: 136492617, 136497797, 136538205.
(7) 6,7-Dimethyl-8-(D-ribityl)lumazine <=> Riboflavin. 2 6,7-Dimethyl-8-(D-ribityl)lumazine <=> Riboflavin + 5-Amino-6-(1-D-ribitylamino)uracil (R00066, EC 2.5.1.9). Catalysed by riboflavin synthase: 136504711, 136508325.
(8) Riboflavin <=> FMN. ATP + Riboflavin <=> ADP + FMN (R00549, EC 2.7.1.26). Catalysed by riboflavin kinase / FMN hydrolase: 136453015, 136453269, 136456580, 136509011, 136540748.
(9) FMN <=> FAD. ATP + FMN <=> Diphosphate + FAD (R00161, EC 2.7.7.2). Catalysed by FAD synthetase: 136481046, 136537807, 136537835.

Leucine degradation, leucine => acetoacetate + acetyl-CoA (module M00036, complete in this genome)
(1) L-Leucine <=> 4-Methyl-2-oxopentanoate. L-Leucine + 2-Oxoglutarate <=> 4-Methyl-2-oxopentanoate + L-Glutamate (R01090, EC 2.6.1.42). Catalysed by branched-chain amino acid aminotransferase: 136450876, 136533332, 136549500, 136549637.
(2) 4-Methyl-2-oxopentanoate + Enzyme N6-(lipoyl)lysine => [Dihydrolipoyllysine-residue (2-methylpropanoyl)transferase] S-(3-methylbutanoyl)dihydrolipoyllysine. 4-Methyl-2-oxopentanoate + Thiamin diphosphate <=> 3-Methyl-1-hydroxybutyl-ThPP + CO2 (R07601, EC 1.2.4.4). Catalysed by 2-oxoisovalerate dehydrogenase E1 component subunit alpha: 136504363, 136506718; 2-oxoisovalerate dehydrogenase E1 component subunit beta: 136541257, 136541481. Then: 3-Methyl-1-hydroxybutyl-ThPP + Enzyme N6-(lipoyl)lysine <=> [Dihydrolipoyllysine-residue (2-methylpropanoyl)transferase] S-(3-methylbutanoyl)dihydrolipoyllysine + Thiamin diphosphate (R07602, EC 1.2.4.4). Catalysed by 2-oxoisovalerate dehydrogenase E1 component subunit alpha: 136504363, 136506718; 2-oxoisovalerate dehydrogenase E1 component subunit beta: 136541257, 136541481.
(3) [Dihydrolipoyllysine-residue (2-methylpropanoyl)transferase] S-(3-methylbutanoyl)dihydrolipoyllysine <=> 3-Methylbutanoyl-CoA + Enzyme N6-(dihydrolipoyl)lysine. 3-Methylbutanoyl-CoA + Enzyme N6-(dihydrolipoyl)lysine <=> CoA + [Dihydrolipoyllysine-residue (2-methylpropanoyl)transferase] S-(3-methylbutanoyl)dihydrolipoyllysine (R04097, EC 2.3.1.168). Catalysed by 2-oxoisovalerate dehydrogenase E2 component (dihydrolipoyl transacylase): 136532021, 136532022.
(4) Enzyme N6-(dihydrolipoyl)lysine <=> Enzyme N6-(lipoyl)lysine. Reaction R07618 (136449922, 136449943, 136510535, 136512245, 136512484, 136516700, 136516838), as in step 6 of module M00009.
(5) From the product of step 3: 3-Methylbutanoyl-CoA <=> 3-Methylcrotonyl-CoA. 3-Methylbutanoyl-CoA + FAD <=> 3-Methylcrotonyl-CoA + FADH2 (R04095, EC 1.3.8.4, 1.3.8.7). Catalysed by acyl-CoA dehydrogenase: 136547466, 136550577; isovaleryl-CoA dehydrogenase: 136511430, 136519127.
(6) 3-Methylcrotonyl-CoA <=> 3-Methylglutaconyl-CoA. ATP + 3-Methylcrotonyl-CoA + HCO3- <=> ADP + Orthophosphate + 3-Methylglutaconyl-CoA (R04138, EC 6.4.1.4). Catalysed by 3-methylcrotonyl-CoA carboxylase alpha subunit: 136506765; 3-methylcrotonyl-CoA carboxylase beta subunit: 136473395, 136477197, 136500308.
(7) 3-Methylglutaconyl-CoA <=> (S)-3-Hydroxy-3-methylglutaryl-CoA. (S)-3-Hydroxy-3-methylglutaryl-CoA <=> 3-Methylglutaconyl-CoA + H2O (R02085, EC 4.2.1.18). Catalysed by methylglutaconyl-CoA hydratase: 136462259, 136477869.
(8) (S)-3-Hydroxy-3-methylglutaryl-CoA <=> Acetoacetate. (S)-3-Hydroxy-3-methylglutaryl-CoA <=> Acetyl-CoA + Acetoacetate (R01360, EC 4.1.3.4). Catalysed by hydroxymethylglutaryl-CoA lyase: 136449800, 136449811, 136455916, 136483473.

C5 isoprenoid biosynthesis, non-mevalonate pathway (module M00096, complete in this genome)
(1) D-Glyceraldehyde 3-phosphate + Pyruvate <=> 1-Deoxy-D-xylulose 5-phosphate. Pyruvate + D-Glyceraldehyde 3-phosphate <=> 1-Deoxy-D-xylulose 5-phosphate + CO2 (R05636, EC 2.2.1.7). Catalysed by 1-deoxy-D-xylulose-5-phosphate synthase: 136511706, 136511733, 136518616, 136519807, 136520188, 136527022, 136545517, 136551072.
(2) 1-Deoxy-D-xylulose 5-phosphate <=> 2-C-Methyl-D-erythritol 4-phosphate. 2-C-Methyl-D-erythritol 4-phosphate + NADP+ <=> 1-Deoxy-D-xylulose 5-phosphate + NADPH + H+ (R05688, EC 1.1.1.267). Catalysed by 1-deoxy-D-xylulose-5-phosphate reductoisomerase: 136449704, 136461917.
(3) 2-C-Methyl-D-erythritol 4-phosphate <=> 4-(Cytidine 5'-diphospho)-2-C-methyl-D-erythritol. 2-C-Methyl-D-erythritol 4-phosphate + CTP <=> 4-(Cytidine 5'-diphospho)-2-C-methyl-D-erythritol + Diphosphate (R05633, EC 2.7.7.60). Catalysed by 2-C-methyl-D-erythritol 4-phosphate cytidylyltransferase: 136450969, 136456962.
(4) 4-(Cytidine 5'-diphospho)-2-C-methyl-D-erythritol <=> 2-Phospho-4-(cytidine 5'-diphospho)-2-C-methyl-D-erythritol. 4-(Cytidine 5'-diphospho)-2-C-methyl-D-erythritol + ATP <=> 2-Phospho-4-(cytidine 5'-diphospho)-2-C-methyl-D-erythritol + ADP (R05634, EC 2.7.1.148). Catalysed by 4-diphosphocytidyl-2-C-methyl-D-erythritol kinase: 136453150, 136456705, 136459233, 136459272.
(5) 2-Phospho-4-(cytidine 5'-diphospho)-2-C-methyl-D-erythritol <=> 2-C-Methyl-D-erythritol 2,4-cyclodiphosphate. 2-Phospho-4-(cytidine 5'-diphospho)-2-C-methyl-D-erythritol <=> 2-C-Methyl-D-erythritol 2,4-cyclodiphosphate + CMP (R05637, EC 4.6.1.12). Catalysed by 2-C-methyl-D-erythritol 2,4-cyclodiphosphate synthase: 136467434, 136473742, 136474566.
(6) 2-C-Methyl-D-erythritol 2,4-cyclodiphosphate <=> 1-Hydroxy-2-methyl-2-butenyl 4-diphosphate. 2-C-Methyl-D-erythritol 2,4-cyclodiphosphate + 2 Reduced ferredoxin <=> 1-Hydroxy-2-methyl-2-butenyl 4-diphosphate + H2O + 2 Oxidized ferredoxin (R08689, EC 1.17.7.1). Catalysed by (E)-4-hydroxy-3-methylbut-2-enyl-diphosphate synthase: 136462292, 136463750, 136477648. Alternatively: 1-Hydroxy-2-methyl-2-butenyl 4-diphosphate + H2O + Oxidized flavodoxin <=> 2-C-Methyl-D-erythritol 2,4-cyclodiphosphate + Reduced flavodoxin (R10859, EC 1.17.7.3). Catalysed by (E)-4-hydroxy-3-methylbut-2-enyl-diphosphate synthase: 136462292, 136463750, 136477648.
(7) 1-Hydroxy-2-methyl-2-butenyl 4-diphosphate <=> Isopentenyl diphosphate. 1-Hydroxy-2-methyl-2-butenyl 4-diphosphate + 2 Reduced ferredoxin + 2 H+ <=> Isopentenyl diphosphate + 2 Oxidized ferredoxin + H2O (R05884, EC 1.17.7.4). Catalysed by 4-hydroxy-3-methylbut-2-en-1-yl diphosphate reductase: 136476107, 136538102, 136538105.
(8) Isopentenyl diphosphate <=> Dimethylallyl diphosphate (R01123, EC 5.3.3.2). Catalysed by isopentenyl-diphosphate Delta-isomerase: 136512516, 136550255.

Lysine biosynthesis, DAP aminotransferase pathway, aspartate => lysine (module M00527, complete in this genome)
(1) L-Aspartate <=> 4-Phospho-L-aspartate. ATP + L-Aspartate <=> ADP + 4-Phospho-L-aspartate (R00480, EC 2.7.2.4). Catalysed by aspartate kinase: 136459777, 136459851, 136513790, 136514983, 136516597, 136516913, 136531646, 136543730, 136545764, 136551304; bifunctional aspartokinase / homoserine dehydrogenase 1: 136541815, 136551566.
(2) 4-Phospho-L-aspartate <=> L-Aspartate 4-semialdehyde. L-Aspartate 4-semialdehyde + Orthophosphate + NADP+ <=> 4-Phospho-L-aspartate + NADPH + H+ (R02291, EC 1.2.1.11). Catalysed by aspartate-semialdehyde dehydrogenase: 136476682.
(3) L-Aspartate 4-semialdehyde <=> (2S,4S)-4-Hydroxy-2,3,4,5-tetrahydrodipicolinate. L-Aspartate 4-semialdehyde + Pyruvate <=> (2S,4S)-4-Hydroxy-2,3,4,5-tetrahydrodipicolinate + H2O (R10147, EC 4.3.3.7). Catalysed by 4-hydroxy-tetrahydrodipicolinate synthase: 136491306, 136521672, 136521730, 136528845, 136528905.
(4) (2S,4S)-4-Hydroxy-2,3,4,5-tetrahydrodipicolinate <=> 2,3,4,5-Tetrahydrodipicolinate. 2,3,4,5-Tetrahydrodipicolinate + NAD+ + H2O <=> (2S,4S)-4-Hydroxy-2,3,4,5-tetrahydrodipicolinate + NADH + H+ (R04198, EC 1.17.1.8). Catalysed by 4-hydroxy-tetrahydrodipicolinate reductase: 136472982, 136473034, 136500611, 136548844. Alternatively: 2,3,4,5-Tetrahydrodipicolinate + NADP+ + H2O <=> (2S,4S)-4-Hydroxy-2,3,4,5-tetrahydrodipicolinate + NADPH + H+ (R04199, EC 1.17.1.8). Catalysed by 4-hydroxy-tetrahydrodipicolinate reductase: 136472982, 136473034, 136500611, 136548844.
(5) 2,3,4,5-Tetrahydrodipicolinate <=> LL-2,6-Diaminoheptanedioate. LL-2,6-Diaminoheptanedioate + 2-Oxoglutarate <=> 2,3,4,5-Tetrahydrodipicolinate + L-Glutamate + H2O (R07613, EC 2.6.1.83). Catalysed by LL-diaminopimelate aminotransferase: 136466742, 136496209, 136500649, 136532997, 136535582, 136550879.
(6) LL-2,6-Diaminoheptanedioate <=> meso-2,6-Diaminoheptanedioate (R02735, EC 5.1.1.7). Catalysed by diaminopimelate epimerase: 136533025.
(7) meso-2,6-Diaminoheptanedioate <=> L-Lysine. meso-2,6-Diaminoheptanedioate <=> L-Lysine + CO2 (R00451, EC 4.1.1.20). Catalysed by diaminopimelate decarboxylase: 136505022, 136505188, 136508045, 136508123.

Deoxyribonucleotide biosynthesis, ADP/GDP/CDP/UDP => dATP/dGTP/dCTP/dUTP (module M00053, complete in this genome)
(1) ADP <=> dADP. dADP + Thioredoxin disulfide + H2O <=> Thioredoxin + ADP (R02017, EC 1.17.4.1). Catalysed by ribonucleoside-diphosphate reductase subunit M1: 136475146, 136520108, 136527263; ribonucleoside-diphosphate reductase subunit M2: 136497493, 136520748, 136520996, 136527985.
(2) dADP <=> dATP. ATP + dADP <=> ADP + dATP (R01137, EC 2.7.4.6). Catalysed by nucleoside-diphosphate kinase: 136504557, 136504847, 136505514, 136505538, 136505566, 136508023, 136508160, 136512185, 136533756, 136533761, 136540261.
(3) New starting compound: GDP <=> dGDP. dGDP + Thioredoxin disulfide + H2O <=> GDP + Thioredoxin (R02019, EC 1.17.4.1). Catalysed by ribonucleoside-diphosphate reductase subunit M1: 136475146, 136520108, 136527263; ribonucleoside-diphosphate reductase subunit M2: 136497493, 136520748, 136520996, 136527985.
(4) dGDP <=> dGTP. ATP + dGDP <=> ADP + dGTP (R01857, EC 2.7.4.6). Catalysed by nucleoside-diphosphate kinase: 136504557, 136504847, 136505514, 136505538, 136505566, 136508023, 136508160, 136512185, 136533756, 136533761, 136540261.
(5) New starting compound: CDP <=> dCDP. dCDP + Thioredoxin disulfide + H2O <=> Thioredoxin + CDP (R02024, EC 1.17.4.1). Catalysed by ribonucleoside-diphosphate reductase subunit M1: 136475146, 136520108, 136527263; ribonucleoside-diphosphate reductase subunit M2: 136497493, 136520748, 136520996, 136527985.
(6) dCDP <=> dCTP. ATP + dCDP <=> ADP + dCTP (R02326, EC 2.7.4.6). Catalysed by nucleoside-diphosphate kinase: 136504557, 136504847, 136505514, 136505538, 136505566, 136508023, 136508160, 136512185, 136533756, 136533761, 136540261.
(7) New starting compound: UDP <=> dUDP. dUDP + Thioredoxin disulfide + H2O <=> Thioredoxin + UDP (R02018, EC 1.17.4.1). Catalysed by ribonucleoside-diphosphate reductase subunit M1: 136475146, 136520108, 136527263; ribonucleoside-diphosphate reductase subunit M2: 136497493, 136520748, 136520996, 136527985.
(8) dUDP <=> dUTP. ATP + dUDP <=> ADP + dUTP (R02331, EC 2.7.4.6). Catalysed by nucleoside-diphosphate kinase: 136504557, 136504847, 136505514, 136505538, 136505566, 136508023, 136508160, 136512185, 136533756, 136533761, 136540261.

Ascorbate biosynthesis, plants, fructose-6P => ascorbate (module M00114, complete in this genome)
(1) D-Fructose 6-phosphate <=> D-Mannose 6-phosphate. D-Mannose 6-phosphate <=> D-Fructose 6-phosphate (R00772, EC 5.3.1.8). Catalysed by mannose-6-phosphate isomerase: 136461862, 136482610, 136485324, 136485330, 136489290, 136489720, 136543715.
(2) D-Mannose 6-phosphate <=> D-Mannose 1-phosphate (R01818, EC 5.4.2.8). Catalysed by phosphomannomutase: 136493156, 136494201, 136496347, 136496715.
(3) D-Mannose 1-phosphate <=> GDP-mannose. GTP + D-Mannose 1-phosphate <=> Diphosphate + GDP-mannose (R00885, EC 2.7.7.13). Catalysed by mannose-1-phosphate guanylyltransferase: 136453536, 136456829, 136501919, 136531424, 136540188, 136540417.
(4) GDP-mannose <=> GDP-L-galactose (R00889, EC 5.1.3.18). Catalysed by GDP-D-mannose 3', 5'-epimerase: 136483820, 136485296, 136487132, 136526142, 136531191, 136539083.
(5) GDP-L-galactose <=> beta-L-Galactose 1-phosphate. GDP-L-galactose + D-Mannose 1-phosphate <=> beta-L-Galactose 1-phosphate + GDP-mannose (R07678, EC 2.7.7.69). Catalysed by GDP-L-galactose phosphorylase: 136450905, 136502722, 136504535, 136505004, 136509345, 136509496, 136534232.
(6) beta-L-Galactose 1-phosphate <=> L-Galactose. beta-L-Galactose 1-phosphate + H2O <=> L-Galactose + Orthophosphate (R07674, EC 3.1.3.93). Catalysed by inositol-phosphate phosphatase / L-galactose 1-phosphate phosphatase: 136472011, 136538268, 136538678; inositol-phosphate phosphatase / L-galactose 1-phosphate phosphatase / histidinol-phosphatase: 136458031.
(7) L-Galactose <=> L-Galactono-1,4-lactone. L-Galactose + NAD+ <=> L-Galactono-1,4-lactone + NADH + H+ (R07675, EC 1.1.1.316). Catalysed by L-galactose dehydrogenase: 136503922, 136507927.
(8) L-Galactono-1,4-lactone <=> Ascorbate. L-Galactono-1,4-lactone + 2 Ferricytochrome c <=> Ascorbate + 2 Ferrocytochrome c + 2 H+ (R00640, EC 1.3.2.3). Catalysed by L-galactono-1,4-lactone dehydrogenase: 136483289, 136483480, 136487674.

Methionine biosynthesis, aspartate => homoserine => methionine (module M00017, complete in this genome)
(1) L-Aspartate <=> 4-Phospho-L-aspartate. Reaction R00480 (136459777, 136459851, 136513790, 136514983, 136516597, 136516913, 136531646, 136543730, 136545764, 136551304, 136541815, 136551566), as in step 1 of module M00527.
(2) 4-Phospho-L-aspartate <=> L-Aspartate 4-semialdehyde. Reaction R02291 (136476682), as in step 2 of module M00527.
